model_exact_candidate (BT287/gem_fork): Carbohydrate Metabolism (part 2 of 2)
Organism: an organism or community that the file does not name
230 reactions and 414 genes.

- 4-Aminobutanal + H2O + Nicotinamide adenine dinucleotide => 4-Aminobutanoate + 2 H+ + Nicotinamide adenine dinucleotide - reduced in the cytosol. Aminobutyraldehyde dehydrogenase (EC 1.2.1.-, 1.2.1.19, 1.2.1.3), encoded by ogc_53 or ogc_694 or ogc_1360 or ogc_1664 or ogc_2654 or ogc_2990 or ogc_3067 or ogc_3655 or ogc_6009 or ogc_6387 or ogc_8210 or ogc_13063 or ogc_13065 or ogc_15083 or ogc_15087 or ogc_15094 or ogc_53 or ogc_694 or ogc_2654 or ogc_2990 or ogc_3615 or ogc_4012 or ogc_6387 or ogc_8178 or ogc_8210 or ogc_13065 or ogc_15083 or ogc_15087 or ogc_15094 or ogc_3031 or ogc_3655 or ogc_3936.
- H2O + Imidazole 4 acetaldehyde + Nicotinamide adenine dinucleotide => 2 H+ + Imidazole 4 acetate + Nicotinamide adenine dinucleotide - reduced in the cytosol. Aldehyde dehydrogenase  NAD (EC 1.2.1.3), encoded by ogc_53 or ogc_694 or ogc_1360 or ogc_1664 or ogc_2654 or ogc_2990 or ogc_3067 or ogc_3655 or ogc_6009 or ogc_6387 or ogc_8210 or ogc_13063 or ogc_13065 or ogc_15083 or ogc_15087 or ogc_15094 or ogc_3031 or ogc_3655 or ogc_3936 or ogc_53 or ogc_694 or ogc_2654 or ogc_2990 or ogc_3615 or ogc_4012 or ogc_6387 or ogc_8178 or ogc_8210 or ogc_13065 or ogc_15083 or ogc_15087 or ogc_15094.
- D-Glucosamine 1-phosphate <=> D-Glucosamine 6-phosphate in the cytosol. Phosphoglucosamine mutase (EC 5.4.2.10), encoded by ogc_469.
- D-Glucosamine 6-phosphate + H2O => D-Fructose 6-phosphate + Ammonium in the cytosol. Glucosamine-6-phosphate deaminase (EC 3.5.99.6), encoded by ogc_869 or ogc_3562 or ogc_4106 or ogc_869 or ogc_3562 or ogc_4106.
- H+ + Nicotinamide adenine dinucleotide - reduced + UDP-N-acetyl-3-O-(1-carboxyvinyl)-D-glucosamine => Nicotinamide adenine dinucleotide + UDP-N-acetylmuramate in the cytosol. UDP-N-acetylmuramate:NADP+oxidoreductase, encoded by ogc_452.
- Formamide + H2O => Formate + Ammonium in the cytosol. FORAMD (EC 3.5.1.49), encoded by ogc_426.
- D-Altronate + Nicotinamide adenine dinucleotide <=> H+ + Nicotinamide adenine dinucleotide - reduced + D-Tagaturonate in the cytosol. Tagaturonate reductase (EC 1.1.1.58), encoded by ogc_378.
- D-Galacturonate <=> D-Tagaturonate in the cytosol. Glucuronate isomerase (D-galacturonate) (EC 5.3.1.12), encoded by ogc_2614 or ogc_8213.
- 1 4 alpha D Glucosyl n C6H12O6 => Glycogen in the cytosol. 1 4 alpha glucan branching enzyme, encoded by ogc_3770 or ogc_3822.
- Glycogen + Phosphate => D-Glucose 1-phosphate in the cytosol. Glycogen phosphorylase, encoded by ogc_3744 or ogc_3863.
- CTP + D-Glucose 1-phosphate <=> CDP-glucose|CDP-D-Glucose + Diphosphate in the cytosol. Glucose-1-phosphate cytidylyltransferase (EC 2.7.7.33), encoded by ogc_75.
- CDP-glucose|CDP-D-Glucose => CDP-4-dehydro-6-deoxy-D-glucose + H2O in the cytosol. Similar to CDP-glucose 4,6-dehydratase (EC 4.2.1.45), encoded by ogc_76.
- 2 D-Glucose 1-phosphate => D Glucose 1 6 bisphosphate + D-Glucose in the cytosol. Glucose 1 phosphate phosphodismutase, encoded by ogc_3236.
- ATP + D-Glucose 1-phosphate + H+ <=> ADPglucose + Diphosphate in the cytosol. Glucose-1-phosphate adenylyltransferase (EC 2.7.7.27), encoded by ogc_255 or ogc_1676.
- ADPglucose => ADP + Glycogen + H+ in the cytosol. Glycogen synthase (ADPGlc) (EC 2.4.1.21), encoded by ogc_1161.
- Alpha L Arabinan + 3 H2O => 3 L-Arabinose in the extracellular space. Alpha N arabinofuranosidase, encoded by ogc_3650 or ogc_3958 or ogc_1999 or ogc_20034.
- H2O + Sucrose 6-phosphate => D-Fructose + D-Glucose 6-phosphate in the cytosol. Beta-fructofuranosidase (EC 3.2.1.26), encoded by ogc_3583 or ogc_4068 or ogc_5869.
- D-arabino-3-Hexulose 6-phosphate|D-arabino-6-Phospho-hex-3-ulose => D-Fructose 6-phosphate in the cytosol. 6-phospho-3-hexuloisomerase, encoded by ogc_3532 or ogc_4161.
- H2O + Lactose => D-Galactose + D-Glucose in the cytosol. B-galactosidase (EC 3.2.1.108, 3.2.1.23), encoded by ogc_3489 or ogc_4289.
- H2O + Raffinose <=> D-Galactose + Sucrose in the cytosol. Alpha-galactosidase (EC 3.2.1.22), encoded by ogc_2687 or ogc_8241.
- ATP + D-Galactose => ADP + Alpha-D-Galactose 1-phosphate + H+ in the cytosol. Galactokinase (EC 2.7.1.6), encoded by ogc_2583 or ogc_8744.
- Alpha-D-Galactose 1-phosphate + H+ + UTP <=> Diphosphate + UDPgalactose in the cytosol. Galactose 1 phosphate uridylyltransferase (EC 2.7.7.10, 2.7.7.64), encoded by ogc_1294.
- UDPglucose <=> UDPgalactose in the cytosol. UDPglucose 4-epimerase (EC 5.1.3.2), encoded by ogc_1721.
- Sucrose <=> Palatinose in the cytosol. Isomaltulose synthase (EC 5.4.99.11), encoded by GAP.
- H2O + Sucrose => D-Fructose + D-Glucose in the cytosol. Sucrose hydrolyzing enzyme (EC 2.4.1.10, 2.4.1.4, 2.4.1.9), encoded by ogc_907 or ogc_3008 or ogc_3080 or ogc_3563 or ogc_4097 or ogc_5520 or ogc_6237.
- H2O + Myo Inositol hexakisphosphate => 1D myo inositol 1 3 4 5 6 pentakisphosphate + Phosphate in the cytosol. 3 phytase, encoded by ogc_3457 or ogc_4402.
- D-Mannose + Protein N(pi)-phospho-L-histidine|Protein N-pros-phospho-L-histidine|Protein N-pros-phosphohistidine|Protein Npi-phospho-L-histi... <Preview truncated at 128 characters> => D-Mannose 6-phosphate + Protein histidine|Protein L-histidine|[Protein]-L-histidine in the cytosol. PTS system, mannitol-specific IIA component (EC 2.7.1.69)|PTS system, mannitol-specific IIB component (EC 2.7.1.69)|PTS system, ... <Preview truncated at 128 characters>, encoded by ogc_3400 or ogc_4877 or ogc_6356.
- D-Mannose 1-phosphate <=> D-Mannose 6-phosphate in the cytosol. Phosphomannomutase (EC 5.4.2.8), encoded by ogc_2118 or ogc_9828.
- Flavin adenine dinucleotide reduced [cytosol] + 2 H+ [extracellular space] + Menaquinone 7 [cytosol] => Flavin adenine dinucleotide oxidized [cytosol] + 2 H+ [cytosol] + Menaquinol 7 [cytosol]. Succinate dehydrogenase, encoded by (ogc_3098 or ogc_5732) and (ogc_3140 or ogc_5874 or ogc_10517) and (ogc_3039 or ogc_6100).
- H2O + Nicotinamide adenine dinucleotide + Undecanal => 2 H+ + Nicotinamide adenine dinucleotide - reduced + Undecanoate in the cytosol. Aldehyde dehydrogenase  undecanal  NAD (EC 1.2.1.19), encoded by ogc_3031 or ogc_3655 or ogc_3936 or ogc_53 or ogc_694 or ogc_2654 or ogc_2990 or ogc_3615 or ogc_4012 or ogc_6387 or ogc_8178 or ogc_8210 or ogc_13065 or ogc_15083 or ogc_15087 or ogc_15094 or ogc_53 or ogc_694 or ogc_1360 or ogc_1664 or ogc_2654 or ogc_2990 or ogc_3067 or ogc_3655 or ogc_6009 or ogc_6387 or ogc_8210 or ogc_13063 or ogc_13065 or ogc_15083 or ogc_15087 or ogc_15094.
- H2O + Nicotinamide adenine dinucleotide + Tridecanal => 2 H+ + Nicotinamide adenine dinucleotide - reduced + Tridecanoate in the cytosol. Aldehyde dehydrogenase  tridecanal  NAD, encoded by ogc_3031 or ogc_3655 or ogc_3936 or ogc_53 or ogc_694 or ogc_2654 or ogc_2990 or ogc_3615 or ogc_4012 or ogc_6387 or ogc_8178 or ogc_8210 or ogc_13065 or ogc_15083 or ogc_15087 or ogc_15094 or ogc_53 or ogc_694 or ogc_1360 or ogc_1664 or ogc_2654 or ogc_2990 or ogc_3067 or ogc_3655 or ogc_6009 or ogc_6387 or ogc_8210 or ogc_13063 or ogc_13065 or ogc_15083 or ogc_15087 or ogc_15094.
- H2O + Nicotinamide adenine dinucleotide + Tetradecanal => 2 H+ + Nicotinamide adenine dinucleotide - reduced + Tetradecanoate (n-C14:0) in the cytosol. Aldehyde dehydrogenase  tetradecanal  NAD, encoded by ogc_3031 or ogc_3655 or ogc_3936 or ogc_53 or ogc_694 or ogc_2654 or ogc_2990 or ogc_3615 or ogc_4012 or ogc_6387 or ogc_8178 or ogc_8210 or ogc_13065 or ogc_15083 or ogc_15087 or ogc_15094 or ogc_53 or ogc_694 or ogc_1360 or ogc_1664 or ogc_2654 or ogc_2990 or ogc_3067 or ogc_3655 or ogc_6009 or ogc_6387 or ogc_8210 or ogc_13063 or ogc_13065 or ogc_15083 or ogc_15087 or ogc_15094.
- H2O + Nicotinamide adenine dinucleotide + Pentadecanal => 2 H+ + Nicotinamide adenine dinucleotide - reduced + Pentadecanoate C150 C15H29O2 in the cytosol. Aldehyde dehydrogenase  pentadecanal  NAD, encoded by ogc_3031 or ogc_3655 or ogc_3936 or ogc_53 or ogc_694 or ogc_2654 or ogc_2990 or ogc_3615 or ogc_4012 or ogc_6387 or ogc_8178 or ogc_8210 or ogc_13065 or ogc_15083 or ogc_15087 or ogc_15094 or ogc_53 or ogc_694 or ogc_1360 or ogc_1664 or ogc_2654 or ogc_2990 or ogc_3067 or ogc_3655 or ogc_6009 or ogc_6387 or ogc_8210 or ogc_13063 or ogc_13065 or ogc_15083 or ogc_15087 or ogc_15094.
- H2O + Hexadecanal + Nicotinamide adenine dinucleotide => 2 H+ + Hexadecanoate (n-C16:0) + Nicotinamide adenine dinucleotide - reduced in the cytosol. Aldehyde dehydrogenase  hexadecanal  NAD (EC 1.2.1.3, 1.2.1.48, 1.2.1.5), encoded by ogc_3031 or ogc_3655 or ogc_3936 or ogc_53 or ogc_694 or ogc_2654 or ogc_2990 or ogc_3615 or ogc_4012 or ogc_6387 or ogc_8178 or ogc_8210 or ogc_13065 or ogc_15083 or ogc_15087 or ogc_15094 or ogc_53 or ogc_694 or ogc_1360 or ogc_1664 or ogc_2654 or ogc_2990 or ogc_3067 or ogc_3655 or ogc_6009 or ogc_6387 or ogc_8210 or ogc_13063 or ogc_13065 or ogc_15083 or ogc_15087 or ogc_15094.
- H2O + Heptadecanal + Nicotinamide adenine dinucleotide => 2 H+ + Heptadecanoate C170 + Nicotinamide adenine dinucleotide - reduced in the cytosol. Aldehyde dehydrogenase  heptadecanal  NAD, encoded by ogc_3031 or ogc_3655 or ogc_3936 or ogc_53 or ogc_694 or ogc_2654 or ogc_2990 or ogc_3615 or ogc_4012 or ogc_6387 or ogc_8178 or ogc_8210 or ogc_13065 or ogc_15083 or ogc_15087 or ogc_15094 or ogc_53 or ogc_694 or ogc_1360 or ogc_1664 or ogc_2654 or ogc_2990 or ogc_3067 or ogc_3655 or ogc_6009 or ogc_6387 or ogc_8210 or ogc_13063 or ogc_13065 or ogc_15083 or ogc_15087 or ogc_15094.
- H2O + Nicotinamide adenine dinucleotide + Octadecanal => 2 H+ + Nicotinamide adenine dinucleotide - reduced + Octadecanoate (n-C18:0) in the cytosol. Aldehyde dehydrogenase  octadecanal  NAD, encoded by ogc_3031 or ogc_3655 or ogc_3936 or ogc_53 or ogc_694 or ogc_2654 or ogc_2990 or ogc_3615 or ogc_4012 or ogc_6387 or ogc_8178 or ogc_8210 or ogc_13065 or ogc_15083 or ogc_15087 or ogc_15094 or ogc_53 or ogc_694 or ogc_1360 or ogc_1664 or ogc_2654 or ogc_2990 or ogc_3067 or ogc_3655 or ogc_6009 or ogc_6387 or ogc_8210 or ogc_13063 or ogc_13065 or ogc_15083 or ogc_15087 or ogc_15094.
- H2O + Nicotinamide adenine dinucleotide + Propanal => 2 H+ + Nicotinamide adenine dinucleotide - reduced + Propionate (n-C3:0) in the cytosol. Aldehyde dehydrogenase  propanal  NAD, encoded by ogc_3031 or ogc_3655 or ogc_3936 or ogc_53 or ogc_694 or ogc_2654 or ogc_2990 or ogc_3615 or ogc_4012 or ogc_6387 or ogc_8178 or ogc_8210 or ogc_13065 or ogc_15083 or ogc_15087 or ogc_15094 or ogc_53 or ogc_694 or ogc_1360 or ogc_1664 or ogc_2654 or ogc_2990 or ogc_3067 or ogc_3655 or ogc_6009 or ogc_6387 or ogc_8210 or ogc_13063 or ogc_13065 or ogc_15083 or ogc_15087 or ogc_15094.
- ATP + Propionate (n-C3:0) => Propionyladenylate + Diphosphate in the cytosol. ATP:propanoateadenylyltransferase, encoded by ogc_237 or ogc_2270 or ogc_10470.
- Butanal + H2O + Nicotinamide adenine dinucleotide => Butyrate (n-C4:0) + 2 H+ + Nicotinamide adenine dinucleotide - reduced in the cytosol. Aldehyde dehydrogenase (butanal, NAD), encoded by ogc_3031 or ogc_3655 or ogc_3936 or ogc_53 or ogc_694 or ogc_2654 or ogc_2990 or ogc_3615 or ogc_4012 or ogc_6387 or ogc_8178 or ogc_8210 or ogc_13065 or ogc_15083 or ogc_15087 or ogc_15094 or ogc_53 or ogc_694 or ogc_1360 or ogc_1664 or ogc_2654 or ogc_2990 or ogc_3067 or ogc_3655 or ogc_6009 or ogc_6387 or ogc_8210 or ogc_13063 or ogc_13065 or ogc_15083 or ogc_15087 or ogc_15094.
- ATP + Butyrate (n-C4:0) <=> ADP + Butanoyl phosphate in the cytosol. Butyrate kinase (EC 2.7.2.7), encoded by ogc_2197 or ogc_12143.
- Butanoyl-CoA + Phosphate <=> Butanoyl phosphate + Coenzyme A in the cytosol. Phosphate butyryltransferase (EC 2.3.1.19), encoded by ogc_193 or ogc_560.
- H2O + S Methylmalonate semialdehyde + Nicotinamide adenine dinucleotide => 2 H+ + Methylmalonate + Nicotinamide adenine dinucleotide - reduced in the cytosol. Aldehyde dehydrogenase  methylmalonate semialdehyde  NAD, encoded by ogc_3031 or ogc_3655 or ogc_3936 or ogc_53 or ogc_694 or ogc_2654 or ogc_2990 or ogc_3615 or ogc_4012 or ogc_6387 or ogc_8178 or ogc_8210 or ogc_13065 or ogc_15083 or ogc_15087 or ogc_15094 or ogc_53 or ogc_694 or ogc_1360 or ogc_1664 or ogc_2654 or ogc_2990 or ogc_3067 or ogc_3655 or ogc_6009 or ogc_6387 or ogc_8210 or ogc_13063 or ogc_13065 or ogc_15083 or ogc_15087 or ogc_15094.
- H2O + Nicotinamide adenine dinucleotide + Pentanal => 2 H+ + Nicotinamide adenine dinucleotide - reduced + Pentanoate in the cytosol. Aldehyde dehydrogenase  pentanal  NAD (EC 1.2.1.19, 1.2.1.24, 1.2.1.3), encoded by ogc_3031 or ogc_3655 or ogc_3936 or ogc_53 or ogc_694 or ogc_2654 or ogc_2990 or ogc_3615 or ogc_4012 or ogc_6387 or ogc_8178 or ogc_8210 or ogc_13065 or ogc_15083 or ogc_15087 or ogc_15094 or ogc_53 or ogc_694 or ogc_1360 or ogc_1664 or ogc_2654 or ogc_2990 or ogc_3067 or ogc_3655 or ogc_6009 or ogc_6387 or ogc_8210 or ogc_13063 or ogc_13065 or ogc_15083 or ogc_15087 or ogc_15094.
- H2O + Hexanal + Nicotinamide adenine dinucleotide => 2 H+ + Hexanoate (n-C6:0) + Nicotinamide adenine dinucleotide - reduced in the cytosol. Aldehyde dehydrogenase  hexanal  NAD (EC 1.2.1.3, 1.2.1.36, 1.2.1.48), encoded by ogc_3031 or ogc_3655 or ogc_3936 or ogc_53 or ogc_694 or ogc_2654 or ogc_2990 or ogc_3615 or ogc_4012 or ogc_6387 or ogc_8178 or ogc_8210 or ogc_13065 or ogc_15083 or ogc_15087 or ogc_15094 or ogc_53 or ogc_694 or ogc_1360 or ogc_1664 or ogc_2654 or ogc_2990 or ogc_3067 or ogc_3655 or ogc_6009 or ogc_6387 or ogc_8210 or ogc_13063 or ogc_13065 or ogc_15083 or ogc_15087 or ogc_15094.
- H2O + Heptanal + Nicotinamide adenine dinucleotide => 2 H+ + Heptanoate + Nicotinamide adenine dinucleotide - reduced in the cytosol. Aldehyde dehydrogenase  heptanal  NAD, encoded by ogc_3031 or ogc_3655 or ogc_3936 or ogc_53 or ogc_694 or ogc_2654 or ogc_2990 or ogc_3615 or ogc_4012 or ogc_6387 or ogc_8178 or ogc_8210 or ogc_13065 or ogc_15083 or ogc_15087 or ogc_15094 or ogc_53 or ogc_694 or ogc_1360 or ogc_1664 or ogc_2654 or ogc_2990 or ogc_3067 or ogc_3655 or ogc_6009 or ogc_6387 or ogc_8210 or ogc_13063 or ogc_13065 or ogc_15083 or ogc_15087 or ogc_15094.
- H2O + Nicotinamide adenine dinucleotide + Nonanal => 2 H+ + Nicotinamide adenine dinucleotide - reduced + Nonanoate in the cytosol. Aldehyde dehydrogenase  nonanal  NAD, encoded by ogc_3031 or ogc_3655 or ogc_3936 or ogc_53 or ogc_694 or ogc_2654 or ogc_2990 or ogc_3615 or ogc_4012 or ogc_6387 or ogc_8178 or ogc_8210 or ogc_13065 or ogc_15083 or ogc_15087 or ogc_15094 or ogc_53 or ogc_694 or ogc_1360 or ogc_1664 or ogc_2654 or ogc_2990 or ogc_3067 or ogc_3655 or ogc_6009 or ogc_6387 or ogc_8210 or ogc_13063 or ogc_13065 or ogc_15083 or ogc_15087 or ogc_15094.
- Decanal + H2O + Nicotinamide adenine dinucleotide => Decanoate (n-C10:0) + 2 H+ + Nicotinamide adenine dinucleotide - reduced in the cytosol. Aldehyde dehydrogenase  decanal  NAD, encoded by ogc_3031 or ogc_3655 or ogc_3936 or ogc_53 or ogc_694 or ogc_1360 or ogc_1664 or ogc_2654 or ogc_2990 or ogc_3067 or ogc_3655 or ogc_6009 or ogc_6387 or ogc_8210 or ogc_13063 or ogc_13065 or ogc_15083 or ogc_15087 or ogc_15094 or ogc_53 or ogc_694 or ogc_2654 or ogc_2990 or ogc_3615 or ogc_4012 or ogc_6387 or ogc_8178 or ogc_8210 or ogc_13065 or ogc_15083 or ogc_15087 or ogc_15094.
- Dodecanal + H2O + Nicotinamide adenine dinucleotide => Dodecanoate (n-C12:0) + 2 H+ + Nicotinamide adenine dinucleotide - reduced in the cytosol. Aldehyde dehydrogenase  dodecanal  NAD, encoded by ogc_3031 or ogc_3655 or ogc_3936 or ogc_53 or ogc_694 or ogc_1360 or ogc_1664 or ogc_2654 or ogc_2990 or ogc_3067 or ogc_3655 or ogc_6009 or ogc_6387 or ogc_8210 or ogc_13063 or ogc_13065 or ogc_15083 or ogc_15087 or ogc_15094 or ogc_53 or ogc_694 or ogc_2654 or ogc_2990 or ogc_3615 or ogc_4012 or ogc_6387 or ogc_8178 or ogc_8210 or ogc_13065 or ogc_15083 or ogc_15087 or ogc_15094.
- D Glucurone + 2 H2O + Nicotinamide adenine dinucleotide => D-Glucarate + 3 H+ + Nicotinamide adenine dinucleotide - reduced in the cytosol. Aldehyde dehydrogenase  D Glucuronolactone  NADH (EC 1.2.1.3), encoded by ogc_3031 or ogc_3655 or ogc_3936 or ogc_53 or ogc_694 or ogc_1360 or ogc_1664 or ogc_2654 or ogc_2990 or ogc_3067 or ogc_3655 or ogc_6009 or ogc_6387 or ogc_8210 or ogc_13063 or ogc_13065 or ogc_15083 or ogc_15087 or ogc_15094 or ogc_53 or ogc_694 or ogc_2654 or ogc_2990 or ogc_3615 or ogc_4012 or ogc_6387 or ogc_8178 or ogc_8210 or ogc_13065 or ogc_15083 or ogc_15087 or ogc_15094.
- D-Glucarate => 5 Dehydro 4 deoxy D glucarate + H2O in the cytosol. Glucarate dehydratase (EC 4.2.1.40), encoded by ogc_1110 or ogc_19654.
- 5 Dehydro 4 deoxy D glucarate => 2 Hydroxy 3 oxopropanoate + Pyruvate in the cytosol. 5 dehydro 4 deoxyglucarate aldolase (EC 4.1.2.20), encoded by GAP.
- 5 Dehydro 4 deoxy D glucarate + H+ => 2 5 Dioxopentanoate + CO2 + H2O in the cytosol. 5 dehydro 4 deoxyglucarate dehydratase, encoded by ogc_1917 or ogc_13969.
- D-Glucarate => 2-Dehydro-3-deoxy-D-glucarate + H2O in the cytosol. Glucarate dehydratase (EC 4.2.1.40), encoded by ogc_1110 or ogc_19654.
- H2O + Nicotinamide adenine dinucleotide + Octanal => 2 H+ + Nicotinamide adenine dinucleotide - reduced + Octanoate (n-C8:0) in the cytosol. Aldehyde dehydrogenase  octanal  NAD (EC 1.2.1.3), encoded by ogc_3031 or ogc_3655 or ogc_3936 or ogc_53 or ogc_694 or ogc_1360 or ogc_1664 or ogc_2654 or ogc_2990 or ogc_3067 or ogc_3655 or ogc_6009 or ogc_6387 or ogc_8210 or ogc_13063 or ogc_13065 or ogc_15083 or ogc_15087 or ogc_15094 or ogc_53 or ogc_694 or ogc_2654 or ogc_2990 or ogc_3615 or ogc_4012 or ogc_6387 or ogc_8178 or ogc_8210 or ogc_13065 or ogc_15083 or ogc_15087 or ogc_15094.
- (S)-2-Acetolactate + H+ => R Acetoin + CO2 in the cytosol. Acetolactate decarboxylase (EC 4.1.1.5), encoded by ogc_293.
- R Acetoin + Coenzyme A + Nicotinamide adenine dinucleotide => Acetaldehyde + Acetyl-CoA + H+ + Nicotinamide adenine dinucleotide - reduced in the cytosol. Acetoin dehydrogenase, encoded by (ogc_240 and ogc_241 and (ogc_2537 or ogc_9004)) or ((ogc_1577 or ogc_2832 or ogc_7390) and (ogc_192 or ogc_559 or ogc_1483) and (ogc_1308 or ogc_1723 or ogc_2887 or ogc_7091) and (ogc_529 or ogc_2256 or ogc_3620 or ogc_4310 or ogc_4988 or ogc_11092 or ogc_14446)).
- D-Mannonate => 2-Dehydro-3-deoxy-D-gluconate + H2O in the cytosol. D-mannonate hydrolyase (EC 4.2.1.8), encoded by ogc_2817 or ogc_6737.
- 2-Dehydro-3-deoxy-D-gluconate + ATP => 2-Dehydro-3-deoxy-D-gluconate 6-phosphate + ADP + H+ in the cytosol. 2-dehydro-3-deoxygluconokinase (EC 2.7.1.178, 2.7.1.45), encoded by ogc_2578 or ogc_6298 or ogc_8734.
- 2-Dehydro-3-deoxy-D-gluconate 6-phosphate => Glyceraldehyde 3-phosphate + Pyruvate in the cytosol. 2-dehydro-3-deoxy-phosphogluconate aldolase (EC 4.1.2.14, 4.1.2.55), encoded by ogc_2452 or ogc_8935.
- Starch => Dextrin in the extracellular space. Alpha amylase (EC 3.2.1.1), encoded by ogc_2814 or ogc_5298 or ogc_7449 or ogc_9794 or ogc_9795 or ogc_18894 or ogc_18895 or ogc_18896.
- L-Rhamnose <=> L-Rhamnulose in the cytosol. L-rhamnose isomerase (EC 5.3.1.14), encoded by ogc_2797 or ogc_7348.
- ATP + L-Rhamnulose => ADP + H+ + L-Rhamnulose 1-phosphate in the cytosol. Rhamnulokinase (EC 2.7.1.5), encoded by ogc_2380 or ogc_9802.
- Galactomannan + H2O => D-Galactose in the cytosol. A galactosidase  galactomannan (EC 3.2.1.22), encoded by ogc_2687 or ogc_8241.
- Galactose oligosaccharide + H2O => D-Galactose in the cytosol. A galactosidase  galactose oligosaccharides (EC 3.2.1.22), encoded by ogc_2687 or ogc_8241.
- H2O + Stachyose => D-Galactose + Raffinose in the cytosol. A galactosidase  stachyose (EC 3.2.1.22, 3.2.1.26), encoded by ogc_2687 or ogc_8241.
- H2O + Raffinose => D-Fructose + Melibiose in the cytosol. Raffinose hydrolyzing enzyme (EC 3.2.1.26), encoded by ogc_3583 or ogc_4068 or ogc_5869.
- H2O + Melibiose => D-Galactose + D-Glucose in the cytosol. A-galactosidase (melibiose) (EC 3.2.1.22), encoded by ogc_2687 or ogc_8241.
- H+ + L-tartrate => CO2 + (R)-Glycerate in the cytosol. Tartrate decarboxylase (EC 4.1.1.73), encoded by ogc_2279 or ogc_2945 or ogc_6525 or ogc_9984 or ogc_10492 or ogc_20032.
- Nicotinamide adenine dinucleotide + L-tartrate <=> H+ + Nicotinamide adenine dinucleotide - reduced + Oxaloglycolate in the cytosol. Tartrate dehydrogenase (EC 1.1.1.93), encoded by ogc_2279 or ogc_2945 or ogc_6525 or ogc_9984 or ogc_10492 or ogc_20032.
- Nicotinamide adenine dinucleotide + Meso Tartaric acid <=> H+ + Nicotinamide adenine dinucleotide - reduced + Oxaloglycolate in the cytosol. Tartrate dehydrogenase (EC 1.1.1.93), encoded by ogc_2279 or ogc_2945 or ogc_6525 or ogc_9984 or ogc_10492 or ogc_20032.
- O2 + Quercetin => 2 Protocatechoylphloroglucinolcarboxylate + Carbon monoxide in the cytosol. Quercetin 2 3 dioxygenase (EC 1.13.11.24), encoded by ogc_2220.
- 1 4 beta D Xylan + H2O => D-Xylose in the cytosol. Xylan 1 4 beta xylosidase, encoded by ogc_1999 or ogc_20034.
- D-Xylose <=> D-Xylulose in the cytosol. Xylose isomerase (EC 5.3.1.5), encoded by ogc_2831 or ogc_8459.
- ATP + D-Xylulose => ADP + H+ + D-Xylulose 5-phosphate in the cytosol. Xylulokinase (EC 2.7.1.17), encoded by ogc_2529.
- 5-Dehydro-4-deoxy-D-glucarate + H+ => 2 5 Dioxopentanoate + CO2 + H2O in the cytosol. 5-dehydro-4-deoxyglucarate dehydratase (EC 4.2.1.41), encoded by ogc_1917.
- Cellobiose + H2O => 2 D-Glucose in the extracellular space. Beta glucosidase  cellobiose (EC 3.2.1.21, 3.2.1.74), encoded by ogc_1885 or ogc_3412 or ogc_3789 or ogc_3951 or ogc_3967 or ogc_3970 or ogc_4489 or ogc_4887 or ogc_5976 or ogc_6107 or ogc_6565 or ogc_8674 or ogc_13922 or ogc_19077 or ogc_19078 or ogc_19474.
- H2O + Alpha Methyl D glucoside => D-Glucose + Methanol in the extracellular space. Beta glucosidase  methyl alpha D glucoside (EC 3.2.1.21), encoded by ogc_1885 or ogc_3412 or ogc_3789 or ogc_3951 or ogc_3967 or ogc_3970 or ogc_4489 or ogc_4887 or ogc_5976 or ogc_6107 or ogc_6565 or ogc_8674 or ogc_13922 or ogc_19077 or ogc_19078 or ogc_19474.
- H2O + Beta Methylglucoside => D-Glucose + Methanol in the extracellular space. Beta glucosidase (EC 3.2.1.21), encoded by ogc_1885 or ogc_3412 or ogc_3789 or ogc_3951 or ogc_3967 or ogc_3970 or ogc_4489 or ogc_4887 or ogc_5976 or ogc_6107 or ogc_6565 or ogc_8674 or ogc_13922 or ogc_19077 or ogc_19078 or ogc_19474.
- D Galactarate => 5 Dehydro 4 deoxy D glucarate + H2O in the cytosol. Galactarate dehydratase (EC 4.2.1.42), encoded by ogc_1855 or ogc_2996 or ogc_5715 or ogc_13857 or ogc_13913.
- D-Altronate => 2-Dehydro-3-deoxy-D-gluconate + H2O in the cytosol. Altronate hydrolase (EC 4.2.1.7), encoded by ogc_1855 or ogc_2996 or ogc_13857 or ogc_19208.
- Arbutin 6-phosphate + H2O => D-Glucose 6-phosphate + Hydroquinone in the cytosol. Arbutin 6-phosphate glucohydrolase (EC 3.2.1.86), encoded by ogc_1781 or ogc_3245 or ogc_5156 or ogc_1885 or ogc_3412 or ogc_3789 or ogc_3951 or ogc_3967 or ogc_3970 or ogc_4489 or ogc_4887 or ogc_5976 or ogc_6107 or ogc_6565 or ogc_8674 or ogc_13922 or ogc_19077 or ogc_19078 or ogc_19474.
- 6-Phospho-beta-D-glucosyl-(1,4)-D-glucose + H2O => D-Glucose 6-phosphate + D-Glucose in the cytosol. 6-phospho-beta-glucosidase, encoded by ogc_1781 or ogc_3245 or ogc_5156 or ogc_1885 or ogc_3412 or ogc_3789 or ogc_3951 or ogc_3967 or ogc_3970 or ogc_4489 or ogc_4887 or ogc_5976 or ogc_6107 or ogc_6565 or ogc_8674 or ogc_13922 or ogc_19077 or ogc_19078 or ogc_19474.
- H2O + Salicin 6-phosphate => 2 Hydroxymethyl phenol + D-Glucose 6-phosphate in the cytosol. Salicin 6 phosphate glucohydrolase (EC 3.2.1.86), encoded by ogc_1781 or ogc_3245 or ogc_5156 or ogc_1885 or ogc_3412 or ogc_3789 or ogc_3951 or ogc_3967 or ogc_3970 or ogc_4489 or ogc_4887 or ogc_5976 or ogc_6107 or ogc_6565 or ogc_8674 or ogc_13922 or ogc_19077 or ogc_19078 or ogc_19474.
- H2O + Maltose 6-phosphate => D-Glucose 6-phosphate + D-Glucose in the cytosol. Maltose 6  phosphate glucosidase (EC 3.2.1.122), encoded by ogc_1781 or ogc_3245 or ogc_5156.
- 4-(cytidine 5-diphospho)-2-C-methyl-D-erythritol + ATP => 2-phospho-4-(cytidine 5-diphospho)-2-C-methyl-D-erythritol + ADP + H+ in the cytosol. 4-(cytidine 5-diphospho)-2-C-methyl-D-erythritol kinase (EC 2.7.1.148), encoded by ogc_1727 or strain_GAP_189.
- 5 Dehydro 4 deoxy D glucuronate <=> 4S 4 6 Dihydroxy 2 5 dioxohexanoate in the cytosol. 5 Dehydro 4 deoxy D glucuronate ketol isomerase, encoded by ogc_172.
- 4S 4 6 Dihydroxy 2 5 dioxohexanoate + H+ + Nicotinamide adenine dinucleotide - reduced => 2-Dehydro-3-deoxy-D-gluconate + Nicotinamide adenine dinucleotide in the cytosol. 2 dehydro 3 deoxy D gluconate 5 dehydrogenase, encoded by ogc_148 or ogc_968 or ogc_2911 or ogc_3043 or ogc_3385 or ogc_3465 or ogc_4305 or ogc_4452 or ogc_4454 or ogc_6073 or ogc_6823 or ogc_7496 or ogc_12012 or ogc_16237.
- ATP + Bicarbonate + Propanoyl-CoA => ADP + H+ + (S)-Methylmalonyl-CoA + Phosphate in the cytosol. Propionyl-CoA carboxylase (EC 6.4.1.3), encoded by ogc_1705 or ogc_2703 or ogc_6104 or ogc_6508 or ogc_7977 or ogc_18973 or ogc_1705 or ogc_2703 or ogc_6104 or ogc_7977.
- Galactitol 1-phosphate + Nicotinamide adenine dinucleotide <=> H+ + Nicotinamide adenine dinucleotide - reduced + D-Tagatose 6-phosphate in the cytosol. Galactitol-1-phosphate dehydrogenase (EC 1.1.1.251, 1.1.1.), encoded by ogc_158 or ogc_893.
- ATP + D-Tagatose 6-phosphate => ADP + H+ + D-Tagatose 1,6-biphosphate in the cytosol. Phosphofructokinase (EC 2.7.1.11, 2.7.1.144, 2.7.1.56), encoded by ogc_496.
- H2O + 1D-myo-Inositol 1-phosphate => Myo-Inositol + Phosphate in the cytosol. Myo-inositol 1-phosphatase (EC 3.1.3.25), encoded by ogc_1524.
- Myo-Inositol + Nicotinamide adenine dinucleotide => 2-Inosose + H+ + Nicotinamide adenine dinucleotide - reduced in the cytosol. Inositol 2-dehydrogenase (EC 1.1.1.18), encoded by ogc_689.
- 2-Inosose + ATP => ADP + Dihydroxyacetone phosphate + 2 H+ + Malonate semialdehyde in the cytosol. Inositol catabolic reactions  lumped, encoded by (ogc_398 or ogc_1421) and ogc_1283 and ogc_1422 and (ogc_3019 or ogc_6174) and ogc_1663.
- 2-Inosose => 3,5/4-Trihydroxycyclohexa-1,2-dione|D-2,3-Diketo 4-deoxy-epi-inositol|DKDI|D-2,3-diketo-4-deoxy-epi-inositol|3D-(3,5/4)-Trihydro... <Preview truncated at 128 characters> + H2O in the cytosol. Inosose dehydratase (EC 4.2.1.44), encoded by ogc_1663.
- H2O + myo-Inositol 4-phosphate|D-myo-Inositol 4-phosphate|1D-myo-Inositol 4-phosphate|1D-myo-Inositol 4-monophosphate|Inositol 4-phosp... <Preview truncated at 128 characters> => H+ + Myo-Inositol + Phosphate in the cytosol. Myo-inositol-1(or 4)-monophosphatase (EC 3.1.3.25), encoded by ogc_1524.
- 1D-myo-Inositol 3-phosphate|D-myo-Inositol 3-phosphate|myo-Inositol 3-phosphate|Inositol 3-phosphate|1D-myo-Inositol 3-monophosp... <Preview truncated at 128 characters> + H2O => H+ + Myo-Inositol + Phosphate in the cytosol. Myo-inositol-1(or 4)-monophosphatase (EC 3.1.3.25), encoded by ogc_1524.
- UDP-N-acetyl-D-glucosamine <=> UDP-N-acetyl-D-mannosamine in the cytosol. UDP-N-acetylglucosamine 2-epimerase (EC 5.1.3.14), encoded by ogc_1410.
- ADPribose + H2O => AMP + 2 H+ + Alpha-D-Ribose 5-phosphate in the cytosol. ADPribose diphosphatase (EC 3.6.1.13), encoded by ogc_1374.
- L-alanine-D-glutamate <=> L-alanine-L-glutamate in the cytosol. L-alanine-DL-glutamate epimerase (EC 5.1.1.-, 5.1.1.20), encoded by ogc_1331.
- ATP + Deoxyribose <=> 2-Deoxy-D-ribose 5-phosphate + ADP + H+ in the cytosol. Deoxyribokinase (EC 2.7.1.15), encoded by ogc_1277.
- ATP + D-Ribose => ADP + Alpha-D-Ribose 5-phosphate in the cytosol. Ribokinase reversible, encoded by ogc_1277.
- N-Acetyl-D-glucosamine 6-phosphate + H2O => Acetate + D-Glucosamine 6-phosphate in the cytosol. N-acetylglucosamine-6-phosphate deacetylase (EC 3.5.1.25), encoded by ogc_1274.
- ATP + D-Fructose 1-phosphate => ADP + D-Fructose 1,6-bisphosphate + H+ in the cytosol. Fructose-1-phosphate kinase (EC 2.7.1.56), encoded by ogc_126.
- Catechol + O2 => 2-Hydroxymuconate semialdehyde + H+ in the cytosol. Catechol oxygen 2 3-oxidoreductasedecyclizing, encoded by ogc_1206.